iEC1356_Bl21DE3 with protein synthesis (Gotsmy/FBA-Hyb): Pyruvate metabolism
Organism: an organism or community that the file does not name
3 reactions and 6 genes.
The model file names no subsystems; reactions are grouped by the subsystem or pathway that their identifiers have in BiGG, VMH, KEGG or MetaCyc, so a group may be only a fragment of its pathway.

1. Acetate kinase (ACKr_for), EC 2.7.2.15, 2.7.2.1
   Acetate + ATP => Acetyl phosphate + ADP  (cytosol)
   Genes: ECD_RS15530 or ECD_RS11520 or ECD_RS09575
   Rhea 11354, 11355; KEGG R00315; MetaNetX MNXR95269

2. Phosphotransacetylase (PTAr_rev), EC 2.3.1.8
   Acetyl phosphate + Coenzyme A => Acetyl-CoA + Phosphate  (cytosol)

3. Pyruvate synthase (POR5_for)
   Coenzyme A + 2 Flavodoxin semi oxidized + Pyruvate => Acetyl-CoA + CO2 + 2 Flavodoxin reduced + H+  (cytosol)
   Genes: (ECD_RS03290 and ECD_RS07205) or (ECD_RS14260 and ECD_RS07205)
   MetaNetX MNXR103064